SRR9220114.asm1 (Gibbons-Lab/2021_microbiome_course_data): Citric Acid Cycle
Organism: an organism or community that the file does not name
19 reactions and 40 genes.
The model file names no subsystems; reactions are grouped by the subsystem or pathway that their identifiers have in BiGG, VMH, KEGG or MetaCyc, so a group may be only a fragment of its pathway.

reaction | equation | compartment | EC | gene rule | PMID
Oxoglutarate dehydrogenase (dihydrolipoamide S-succinyltransferase) | CoA + S Succinyldihydrolipoamide → Dihydrolipoamide + Succinyl-CoA | cytosol | 2.3.1.61 | k141_220_28 | -
Succinyl-CoA synthetase (ADP-forming) | ATP + CoA + Succinate ⇌ ADP + Phosphate + Succinyl-CoA | cytosol | 6.2.1.5 | k141_145_4 or k141_220_26 or (k141_220_26 and k141_220_27) | -
FRD | FADH2 + Fumarate → FAD + Succinate | cytosol | 1.3.5.1 | (k141_220_30 and k141_220_31) or (k141_140_10 and k141_140_7 and k141_140_8) | -
Fumarate reductase | 2-Demethylmenaquinol 8 + Fumarate → 2-Demethylmenaquinone 8 + Succinate | cytosol | 1.3.99.1 | k141_220_31 or (k141_220_30 and k141_220_31) or (k141_140_10 and k141_140_7 and k141_140_8 and k141_140_9) or (k141_220_30 and k141_220_31 and k141_220_32 and k141_220_33) | -
Fumarase | Fumarate + H2O ⇌ L-Malate | cytosol | 4.2.1.2 | k141_140_41 or k141_172_1 or k141_207_1 or k141_76_17 or k141_76_18 or (k141_140_41 and k141_76_18) | -
Malate dehydrogenase | L-Malate + NAD+ ⇌ H+ + NADH + Oxaloacetate | cytosol | 1.1.1.299, 1.1.1.37 | k141_152_38 or k141_290_30 | -
Citrate synthase | Acetyl-CoA + H2O + Oxaloacetate → Citrate + CoA + H+ | cytosol | 2.3.3.1, 2.3.3.16, 2.3.3.3 | k141_220_35 | -
Aconitate hydratase | Citrate ⇌ Isocitrate | cytosol | 4.2.1.3 | k141_303_19 or k141_314_22 or k141_342_38 or k141_342_39 | -
Aconitase (half-reaction B, Isocitrate hydro-lyase) | Cis-Aconitate + H2O ⇌ Isocitrate | cytosol | 4.2.1.3 | k141_264_23 or k141_303_19 or k141_314_22 or k141_342_39 | -
Isocitrate dehydrogenase (NADP) | Isocitrate + NADP+ ⇌ 2-Oxoglutarate + CO2 + NADPH | cytosol | 1.1.1.42 | k141_284_5 | -
2-Oxogluterate dehydrogenase | 2-Oxoglutarate + CoA + NAD+ → CO2 + NADH + Succinyl-CoA | cytosol | 1.2.1.52, 1.2.4.2, 1.8.1.4, 2.3.1.61 | (k141_220_28 and k141_220_29) or (k141_303_21 and k141_4_69) or (k141_220_28 and k141_220_29 and k141_231_3) or (k141_220_28 and k141_220_29 and k141_303_21) | -
MNXR84838 | 2-Oxoglutarate + CoA + 2 Oxidized ferredoxin → CO2 + 2 Reduced ferredoxin + H+ + Succinyl-CoA | cytosol | - | k141_220_29 | -
2 oxoglutarate decarboxylase | 2-Oxoglutarate + H+ → CO2 + Succinic semialdehyde | cytosol | 4.1.1.71 | k141_150_80 or k141_163_3 or k141_220_29 | -
Aconitase (half-reaction A, Citrate hydro-lyase) | Citrate ⇌ Cis-Aconitate + H2O | cytosol | 4.2.1.3 | k141_264_23 or k141_303_19 or k141_314_22 or k141_342_39 | -
Citrate lyase | Citrate → Acetate + Oxaloacetate | cytosol | 4.1.3.6 | (k141_251_13 and k141_251_14) or (k141_251_12 and k141_251_13 and k141_251_14) or (k141_251_12 and k141_251_13 and k141_251_14 and k141_251_15) | -
Malate dehydrogenase (ubiquinone 8 as acceptor) | L-Malate + Ubiquinone-8 → Oxaloacetate + Ubiquinol-8 | cytosol | - | k141_150_20 | -
Malate dehydrogenase (menaquinone 8 as acceptor) | L-Malate + Menaquinone 8 → Menaquinol 8 + Oxaloacetate | cytosol | - | k141_150_20 | -
Fumarate reductase | Fumarate + Menaquinol 8 → Menaquinone 8 + Succinate | cytosol | - | k141_220_31 or (k141_220_30 and k141_220_31) or (k141_140_10 and k141_140_7 and k141_140_8 and k141_140_9) or (k141_220_30 and k141_220_31 and k141_220_32 and k141_220_33) | -
Succinate dehydrogenase | FADH2 + Fumarate → FAD + Succinate | cytosol | 1.3.5.1 | k141_23_4 or k141_24_34 or k141_293_45 or (k141_220_30 and k141_220_31) or (k141_140_10 and k141_140_7 and k141_140_8) or (k141_220_30 and k141_220_31 and k141_220_32 and k141_220_33) | -

Genes: k141_303_19, k141_314_22, k141_342_38, k141_342_39, k141_264_23, k141_220_28, k141_220_29, k141_303_21, k141_4_69, k141_231_3, k141_251_13, k141_251_14, k141_251_12, k141_251_15, k141_220_35, k141_220_30, k141_220_31, k141_140_10, k141_140_7, k141_140_8, k141_140_9, k141_220_32, k141_220_33, k141_140_41, k141_172_1, k141_207_1, k141_76_17, k141_76_18, k141_284_5, k141_152_38, k141_290_30, k141_150_20, k141_150_80, k141_163_3, k141_23_4, k141_24_34, k141_293_45, k141_145_4, k141_220_26, k141_220_27